One subsystem of Aliivibrio_sp_A31_bc75_testmultiplegenomes (TheMEMOLab/SalmonMicrobialGenomeAtlas_SMGA), a genome-scale metabolic model of an organism or community that the file does not name: 16 reactions and 16 genes.

- (R)-2,3-Dihydroxy-3-methylpentanoate + NADP+ ⇌ (R)-3-Hydroxy-3-methyl-2-oxopentanoate + H+ + NADPH in the cytosol. (R)-2,3-Dihydroxy-3-methylpentanoate:NADP+ oxidoreductase, encoded by Aliivibrio_sp._A31_bc75__testmultiplegenomes.RAST.CDS.1925.
- (R)-2,3-Dihydroxy-3-methylbutanoate → 3-methyl-2-oxobutanoate + H2O in the cytosol. dihydroxy-acid dehydratase (2,3-dihydroxy-3-methylbutanoate) (EC 4.2.1.9), encoded by Aliivibrio_sp._A31_bc75__testmultiplegenomes.RAST.CDS.1896.
- 3-Carboxy-3-hydroxy-4-methylpentanoate + CoA + H+ ⇌ 3-methyl-2-oxobutanoate + Acetyl-CoA + H2O in the cytosol. 3-methyl-2-oxobutanoate synthase, encoded by Aliivibrio_sp._A31_bc75__testmultiplegenomes.RAST.CDS.1602.
- Pyruvate + L-valine ⇌ 3-methyl-2-oxobutanoate + L-alanine in the cytosol. Valine-pyruvate aminotransferase, reversible (EC 2.6.1.66), encoded by Aliivibrio_sp._A31_bc75__testmultiplegenomes.RAST.CDS.1866.
- (R)-2,3-Dihydroxy-3-methylpentanoate → 3-methyl-2-oxopentanoate + H2O in the cytosol. Dihydroxy-acid dehydratase (2,3-dihydroxy-3-methylpentanoate) (EC 4.2.1.9), encoded by Aliivibrio_sp._A31_bc75__testmultiplegenomes.RAST.CDS.1896.
- 3-hydroxy-2-methylpropanoate + NAD+ → 2-methyl-3-oxopropanoate + H+ + NADH in the cytosol. 3 hydroxyisobutyrate dehydrogenase, encoded by Aliivibrio_sp._A31_bc75__testmultiplegenomes.RAST.CDS.1856 or Aliivibrio_sp._A31_bc75__testmultiplegenomes.RAST.CDS.2649.
- D-erythro-3-Methylmalate + NAD+ → 2-Oxobutanoate + CO2 + NADH in the cytosol. (2R,3S)-3-methylmalate:NAD+ oxidoreductase, encoded by Aliivibrio_sp._A31_bc75__testmultiplegenomes.RAST.CDS.1603.
- 2-Oxobutanoate + Hydroxy ethyl Thiamin diphosphate ⇌ (S)-2-Aceto-2-hydroxybutanoate + Thiamine diphosphate in the cytosol. (S)-2-Aceto-2-hydroxybutanoate pyruvate-lyase (carboxylating), encoded by (Aliivibrio_sp._A31_bc75__testmultiplegenomes.RAST.CDS.2197 or Aliivibrio_sp._A31_bc75__testmultiplegenomes.RAST.CDS.1898) and (Aliivibrio_sp._A31_bc75__testmultiplegenomes.RAST.CDS.1897 or Aliivibrio_sp._A31_bc75__testmultiplegenomes.RAST.CDS.2198).
- H+ + Pyruvate + Thiamine diphosphate → CO2 + Hydroxy ethyl Thiamin diphosphate in the cytosol. pyruvatethiamin diphosphate acetaldehydetransferase, encoded by ((Aliivibrio_sp._A31_bc75__testmultiplegenomes.RAST.CDS.1897 or Aliivibrio_sp._A31_bc75__testmultiplegenomes.RAST.CDS.2198) and (Aliivibrio_sp._A31_bc75__testmultiplegenomes.RAST.CDS.2197 or Aliivibrio_sp._A31_bc75__testmultiplegenomes.RAST.CDS.1898)) or Aliivibrio_sp._A31_bc75__testmultiplegenomes.RAST.CDS.1484.
- S-Acetyldihydrolipoamide + Thiamine diphosphate → Hydroxy ethyl Thiamin diphosphate + lipoamide in the cytosol. Lipoamide synthase, encoded by Aliivibrio_sp._A31_bc75__testmultiplegenomes.RAST.CDS.1484.
- 3-Carboxy-2-hydroxy-4-methylpentanoate + NAD+ ⇌ 3-Carboxy-4-methyl-2-oxopentanoate + H+ + NADH in the cytosol. 3-isopropylmalate dehydrogenase (EC 1.1.1.85), encoded by Aliivibrio_sp._A31_bc75__testmultiplegenomes.RAST.CDS.1603.
- 3-Carboxy-2-hydroxy-4-methylpentanoate ⇌ 2-Isopropylmaleate + H2O in the cytosol. 3-isopropylmalate dehydratase (EC 4.2.1.33), encoded by Aliivibrio_sp._A31_bc75__testmultiplegenomes.RAST.CDS.1605 or (Aliivibrio_sp._A31_bc75__testmultiplegenomes.RAST.CDS.1604 and Aliivibrio_sp._A31_bc75__testmultiplegenomes.RAST.CDS.1605) or Aliivibrio_sp._A31_bc75__testmultiplegenomes.RAST.CDS.1604.
- 2-Isopropylmaleate + H2O ⇌ 3-Carboxy-3-hydroxy-4-methylpentanoate in the cytosol. 2-isopropylmalate hydratase (EC 4.2.1.33), encoded by Aliivibrio_sp._A31_bc75__testmultiplegenomes.RAST.CDS.1605 or (Aliivibrio_sp._A31_bc75__testmultiplegenomes.RAST.CDS.1604 and Aliivibrio_sp._A31_bc75__testmultiplegenomes.RAST.CDS.1605) or Aliivibrio_sp._A31_bc75__testmultiplegenomes.RAST.CDS.1604.
- (R)-2,3-Dihydroxy-3-methylbutanoate + NADP+ ⇌ (S)-2-Acetolactate + H+ + NADPH in the cytosol. ketol-acid reductoisomerase (2,3-dihydroxy-3-methylbutanoate) (EC 1.1.1.383, 1.1.1.86), encoded by Aliivibrio_sp._A31_bc75__testmultiplegenomes.RAST.CDS.1925.
- (R)-2,3-Dihydroxy-3-methylbutanoate + NADP+ ⇌ 2-Oxo-3-hydroxyisovalerate + H+ + NADPH in the cytosol. ketol-acid reductoisomerase (2,3-dihydroxy-3-methylbutanoate), encoded by Aliivibrio_sp._A31_bc75__testmultiplegenomes.RAST.CDS.1925.
- 2-methylacetoacetyl-CoA(4-) + CoA → Acetyl-CoA + Propanoyl-CoA in the cytosol. 2-Methylacetyl-CoA thiolase (EC 2.3.1.16, 2.3.1.9), encoded by Aliivibrio_sp._A31_bc75__testmultiplegenomes.RAST.CDS.2648 or Aliivibrio_sp._A31_bc75__testmultiplegenomes.RAST.CDS.1857.

Genes: Aliivibrio_sp._A31_bc75__testmultiplegenomes.RAST.CDS.1925, Aliivibrio_sp._A31_bc75__testmultiplegenomes.RAST.CDS.1602, Aliivibrio_sp._A31_bc75__testmultiplegenomes.RAST.CDS.2197, Aliivibrio_sp._A31_bc75__testmultiplegenomes.RAST.CDS.1898, Aliivibrio_sp._A31_bc75__testmultiplegenomes.RAST.CDS.1897, Aliivibrio_sp._A31_bc75__testmultiplegenomes.RAST.CDS.2198, Aliivibrio_sp._A31_bc75__testmultiplegenomes.RAST.CDS.1484, Aliivibrio_sp._A31_bc75__testmultiplegenomes.RAST.CDS.1896, Aliivibrio_sp._A31_bc75__testmultiplegenomes.RAST.CDS.1856, Aliivibrio_sp._A31_bc75__testmultiplegenomes.RAST.CDS.2649, Aliivibrio_sp._A31_bc75__testmultiplegenomes.RAST.CDS.1603, Aliivibrio_sp._A31_bc75__testmultiplegenomes.RAST.CDS.1605, Aliivibrio_sp._A31_bc75__testmultiplegenomes.RAST.CDS.1604, Aliivibrio_sp._A31_bc75__testmultiplegenomes.RAST.CDS.2648, Aliivibrio_sp._A31_bc75__testmultiplegenomes.RAST.CDS.1857, Aliivibrio_sp._A31_bc75__testmultiplegenomes.RAST.CDS.1866

Subsystem: Valine, leucine, and isoleucine metabolism